One subsystem of The Consensus Genome-Scale Metabolic Model of Yeast (hongzhonglu/digital_cell_course), a genome-scale metabolic model of Saccharomyces cerevisiae S288C: 211 reactions and 92 genes (part 1 of 2).

- ATP [cytoplasm] + H2O [cytoplasm] -> ADP [cytoplasm] + H+ [extracellular] + phosphate [cytoplasm]. ATPase, cytosolic (EC 3.6.1.5, 3.6.3.6), encoded by (PMP1 [YCR024C-A] and PMP2 [YEL017C-A] and PMA1 [YGL008C]) or (PMP1 [YCR024C-A] and PMP2 [YEL017C-A] and PMA2 [YPL036W]) or YND1 [YER005W]. PMID 10409709.
- (R)-mevalonate [extracellular] <-> (R)-mevalonate [cytoplasm]. (R)-mevalonate transport, encoded by AQR1 [YNL065W] or JEN1 [YKL217W]. PMID 15215118.
- (R,R)-2,3-butanediol [cytoplasm] <-> (R,R)-2,3-butanediol [extracellular]. (R,R)-butanediol transport, no gene assigned. PMID 10938079.
- 2-methylbutyl acetate [cytoplasm] -> 2-methylbutyl acetate [extracellular]. 2-methylbutyl transport, no gene assigned. PMID 10653746.
- gamma-aminobutyrate [extracellular] + H+ [extracellular] -> gamma-aminobutyrate [cytoplasm] + H+ [cytoplasm]. 4-aminobutyrate transport, encoded by UGA4 [YDL210W] or PUT4 [YOR348C].
- 5-aminolevulinate [extracellular] + H+ [extracellular] -> 5-aminolevulinate [cytoplasm] + H+ [cytoplasm]. 5-aminolevulinate transport, encoded by UGA4 [YDL210W].
- 5-formyltetrahydrofolic acid [extracellular] <-> 5-formyltetrahydrofolic acid [cytoplasm]. 5-formyltetrahydrofolic acid transport, no gene assigned. PMID 8573145.
- acetate [cytoplasm] <-> acetate [extracellular]. acetate transport, encoded by ADY2 [YCR010C]. PMID 14968426.
- ethyl acetate [cytoplasm] -> ethyl acetate [extracellular]. acetic ester transport, no gene assigned. PMID 10653746.
- adenine [extracellular] + H+ [extracellular] -> adenine [cytoplasm] + H+ [cytoplasm]. adenine transport, encoded by FCY2 [YER056C] or FCY21 [YER060W] or FCY22 [YER060W-A].
- adenosine [extracellular] + H+ [extracellular] -> adenosine [cytoplasm] + H+ [cytoplasm]. adenosine transport, encoded by FUN26 [YAL022C]. PMID 10827169.
- ammonium [extracellular] <-> ammonium [cytoplasm]. ammonia transport, encoded by ATO3 [YDR384C] or MEP1 [YGR121C] or MEP2 [YNL142W] or MEP3 [YPR138C]. PMID 12966084.
- cytidine [extracellular] + H+ [extracellular] -> cytidine [cytoplasm] + H+ [cytoplasm]. cytidine transport, encoded by FUN26 [YAL022C]. PMID 10827170.
- cytosine [extracellular] + H+ [extracellular] -> cytosine [cytoplasm] + H+ [cytoplasm]. cytosine transport, encoded by FCY2 [YER056C] or FCY21 [YER060W] or FCY22 [YER060W-A] or TPN1 [YGL186C].
- D-fructose [extracellular] -> D-fructose [cytoplasm]. D-fructose transport, encoded by HXT15 [YDL245C] or HXT7 [YDR342C] or HXT6 [YDR343C] or HXT3 [YDR345C] or HXT13 [YEL069C] or HXT10 [YFL011W] or HXT4 [YHR092C] or HXT1 [YHR094C] or HXT5 [YHR096C] or HXT8 [YJL214W] or HXT9 [YJL219W] or HXT16 [YJR158W] or HXT2 [YMR011W] or HXT17 [YNR072W] or HXT11 [YOL156W]. equation curated (Issue #332)
- (R)-lactate [extracellular] + H+ [extracellular] <-> (R)-lactate [cytoplasm] + H+ [cytoplasm]. D-lactate transport, encoded by JEN1 [YKL217W].
- D-mannose [extracellular] + H+ [extracellular] -> D-mannose [cytoplasm] + H+ [cytoplasm]. D-mannose transport, encoded by HXT15 [YDL245C] or HXT7 [YDR342C] or HXT1 [YHR094C] or HXT6 [YDR343C] or HXT3 [YDR345C] or HXT13 [YEL069C] or HXT10 [YFL011W] or HXT5 [YHR096C] or HXT8 [YJL214W] or HXT9 [YJL219W] or HXT16 [YJR158W] or HXT17 [YNR072W] or HXT11 [YOL156W].
- folate [extracellular] <-> folate [cytoplasm]. folic acid transport, no gene assigned. PMID 15215118.
- D-glucose [extracellular] -> D-glucose [cytoplasm]. glucose transport, encoded by HXT15 [YDL245C] or MPH2 [YDL247W] or HXT7 [YDR342C] or HXT6 [YDR343C] or HXT3 [YDR345C] or STL1 [YDR536W] or HXT13 [YEL069C] or HXT10 [YFL011W] or HXT4 [YHR092C] or HXT1 [YHR094C] or HXT5 [YHR096C] or HXT8 [YJL214W] or HXT9 [YJL219W] or HXT16 [YJR158W] or MPH3 [YJR160C] or GAL2 [YLR081W] or HXT2 [YMR011W] or HXT17 [YNR072W] or HXT11 [YOL156W] or CIN10 [YDR387C]. PMID 10618490.
- H+ [extracellular] + L-glycine [extracellular] <-> H+ [cytoplasm] + L-glycine [cytoplasm]. glycine transport, encoded by AGP1 [YCL025C] or GAP1 [YKR039W] or TAT2 [YOL020W] or PUT4 [YOR348C] or DIP5 [YPL265W]. PMID 9573211.
- guanine [extracellular] + H+ [extracellular] <-> guanine [cytoplasm] + H+ [cytoplasm]. guanine transport, encoded by FCY2 [YER056C] or FCY21 [YER060W] or FCY22 [YER060W-A].
- H+ [extracellular] + myo-inositol [extracellular] -> H+ [cytoplasm] + myo-inositol [cytoplasm]. inositol transport, encoded by ITR1 [YDR497C] or ITR2 [YOL103W].
- iron(2+) [extracellular] -> iron(2+) [cytoplasm]. iron (II) transport, encoded by FET4 [YMR319C] or FET3 [YMR058W]. PMID 9115232.
- isoamyl acetate [cytoplasm] -> isoamyl acetate [extracellular]. isoamyl acetate transport, no gene assigned. PMID 10653746.
- isobutyl acetate [cytoplasm] -> isobutyl acetate [extracellular]. isobutyl acetate transport, no gene assigned. PMID 10653746.
- H+ [extracellular] + L-alanine [extracellular] <-> H+ [cytoplasm] + L-alanine [cytoplasm]. L-alanine transport, encoded by AGP1 [YCL025C] or GAP1 [YKR039W] or PUT4 [YOR348C] or DIP5 [YPL265W]. PMID 7495881, 9489675.
- H+ [extracellular] + L-asparagine [extracellular] <-> H+ [cytoplasm] + L-asparagine [cytoplasm]. L-asparagine transport, encoded by AGP1 [YCL025C] or GNP1 [YDR508C] or GAP1 [YKR039W] or DIP5 [YPL265W]. PMID 8660458.
- H+ [extracellular] + L-aspartate [extracellular] <-> H+ [cytoplasm] + L-aspartate [cytoplasm]. L-aspartate transport, encoded by AGP3 [YFL055W] or GAP1 [YKR039W] or DIP5 [YPL265W].
- (R)-carnitine [extracellular] <-> (R)-carnitine [cytoplasm]. L-carnitine transport, encoded by AGP2 [YBR132C].
- H+ [extracellular] + L-cysteine [extracellular] <-> H+ [cytoplasm] + L-cysteine [cytoplasm]. L-cystine transport, encoded by BAP2 [YBR068C] or TAT1 [YBR069C] or AGP1 [YCL025C] or BAP3 [YDR046C] or GNP1 [YDR508C] or GAP1 [YKR039W] or TAT2 [YOL020W]. PMID 9573211.
- H+ [extracellular] + L-glutamate [extracellular] <-> H+ [cytoplasm] + L-glutamate [cytoplasm]. L-glutamate transport, encoded by AGP1 [YCL025C] or AGP3 [YFL055W] or GAP1 [YKR039W] or DIP5 [YPL265W].
- H+ [extracellular] + L-glutamine [extracellular] <-> H+ [cytoplasm] + L-glutamine [cytoplasm]. L-glutamine transport, encoded by AGP1 [YCL025C] or GNP1 [YDR508C] or GAP1 [YKR039W] or DIP5 [YPL265W].
- H+ [extracellular] + L-isoleucine [extracellular] <-> H+ [cytoplasm] + L-isoleucine [cytoplasm]. L-isoleucine transport, encoded by BAP2 [YBR068C] or TAT1 [YBR069C] or AGP1 [YCL025C] or BAP3 [YDR046C] or GAP1 [YKR039W].
- (S)-lactate [extracellular] + H+ [extracellular] -> (S)-lactate [cytoplasm] + H+ [cytoplasm]. L-lactate transport, encoded by JEN1 [YKL217W]. PMID 10198029.
- H+ [extracellular] + L-leucine [extracellular] <-> H+ [cytoplasm] + L-leucine [cytoplasm]. L-leucine transport, encoded by BAP2 [YBR068C] or TAT1 [YBR069C] or AGP1 [YCL025C] or BAP3 [YDR046C] or GNP1 [YDR508C] or GAP1 [YKR039W].
- H+ [extracellular] + L-methionine [extracellular] <-> H+ [cytoplasm] + L-methionine [cytoplasm]. L-methionine transport, encoded by BAP2 [YBR068C] or AGP1 [YCL025C] or BAP3 [YDR046C] or GNP1 [YDR508C] or MUP1 [YGR055W] or MUP3 [YHL036W] or GAP1 [YKR039W].
- H+ [extracellular] + L-phenylalanine [extracellular] <-> H+ [cytoplasm] + L-phenylalanine [cytoplasm]. L-phenylalanine transport, encoded by BAP2 [YBR068C] or AGP1 [YCL025C] or BAP3 [YDR046C] or GAP1 [YKR039W] or TAT2 [YOL020W].
- H+ [extracellular] + L-serine [extracellular] <-> H+ [cytoplasm] + L-serine [cytoplasm]. L-serine transport, encoded by AGP1 [YCL025C] or GNP1 [YDR508C] or AGP3 [YFL055W] or GAP1 [YKR039W] or DIP5 [YPL265W] or TMS1 [YDR105C].
- H+ [extracellular] + L-threonine [extracellular] <-> H+ [cytoplasm] + L-threonine [cytoplasm]. L-threonine transport, encoded by AGP1 [YCL025C] or GNP1 [YDR508C] or GAP1 [YKR039W]. PMID 9489675.
- H+ [extracellular] + L-tryptophan [extracellular] <-> H+ [cytoplasm] + L-tryptophan [cytoplasm]. L-tryptophan transport, encoded by BAP2 [YBR068C] or TAT1 [YBR069C] or BAP3 [YDR046C] or GAP1 [YKR039W] or TAT2 [YOL020W]. PMID 9573211.
- H+ [extracellular] + L-tyrosine [extracellular] <-> H+ [cytoplasm] + L-tyrosine [cytoplasm]. L-tyrosine transport, encoded by BAP2 [YBR068C] or TAT1 [YBR069C] or AGP1 [YCL025C] or BAP3 [YDR046C] or GAP1 [YKR039W] or TAT2 [YOL020W].
- H+ [extracellular] + L-valine [extracellular] <-> H+ [cytoplasm] + L-valine [cytoplasm]. L-valine transport, encoded by BAP2 [YBR068C] or TAT1 [YBR069C] or AGP1 [YCL025C] or BAP3 [YDR046C] or GAP1 [YKR039W].
- phenethyl acetate [cytoplasm] -> phenethyl acetate [extracellular]. phenethyl acetate transport, no gene assigned. PMID 10653746.
- H+ [extracellular] + phosphate [extracellular] <-> H+ [cytoplasm] + phosphate [cytoplasm]. phosphate transport, encoded by PHO89 [YBR296C] or PHO87 [YCR037C] or PHO90 [YJL198W] or PHO84 [YML123C] or PHO91 [YNR013C].
- H+ [extracellular] + potassium [extracellular] <-> H+ [cytoplasm] + potassium [cytoplasm]. potassium transport, encoded by NHX1 [YDR456W] or TRK1 [YJL129C]. PMID 3043197.
- H+ [cytoplasm] + putrescine [extracellular] <-> H+ [extracellular] + putrescine [cytoplasm]. putrescine transport, encoded by TPO1 [YLL028W] or TPO4 [YOR273C]. PMID 9920864.
- H+ [extracellular] + pyruvate [extracellular] <-> H+ [cytoplasm] + pyruvate [cytoplasm]. pyruvate transport, encoded by JEN1 [YKL217W].
- H+ [extracellular] + sodium [cytoplasm] <-> H+ [cytoplasm] + sodium [extracellular]. sodium proton antiporter, encoded by NHX1 [YDR456W] or NHA1 [YLR138W].
- H+ [cytoplasm] + spermidine [extracellular] <-> H+ [extracellular] + spermidine [cytoplasm]. spermidine transport, encoded by AGP2 [YBR132C] or DUR3 [YHL016C] or GAP1 [YKR039W] or TPO1 [YLL028W] or TPO4 [YOR273C] or SAM3 [YPL274W]. PMID 17218313, 9920864.
- H+ [cytoplasm] + spermine [extracellular] <-> H+ [extracellular] + spermine [cytoplasm]. spermine transport, encoded by TPO2 [YGR138C] or TPO1 [YLL028W] or TPO4 [YOR273C] or TPO3 [YPR156C]. PMID 9920864.
- sulphate [extracellular] -> sulphate [cytoplasm]. sulfate uniport, encoded by SUL1 [YBR294W] or SUL2 [YLR092W].
- sulphite [cytoplasm] -> sulphite [extracellular]. sulfite transport, encoded by SSU1 [YPL092W]. PMID 10870099.
- taurine [cytoplasm] <-> taurine [extracellular]. taurine transport, no gene assigned. PMID 8293962.
- H+ [extracellular] + uracil [extracellular] -> H+ [cytoplasm] + uracil [cytoplasm]. uracil transport, encoded by FUR4 [YBR021W].
- H2O [extracellular] <-> H2O [cytoplasm]. water diffusion, encoded by AQY2 [YLL052C] or AQY1 [YPR192W]. PMID 9765289.
- 2-isopropylmalate [cytoplasm] <-> 2-isopropylmalate [extracellular]. 2-isopropylmalate transport, no gene assigned.
- 2-methylbutanol [cytoplasm] <-> 2-methylbutanol [extracellular]. 2-methyl-1-butanol transport, no gene assigned.
- 2-methylbutanal [cytoplasm] <-> 2-methylbutanal [extracellular]. 2-methylbutanal transport, no gene assigned.
- isobutyraldehyde [cytoplasm] <-> isobutyraldehyde [extracellular]. 2-methylpropanal transport, no gene assigned.
- 2-phenylethanol [extracellular] <-> 2-phenylethanol [cytoplasm]. 2-phenylethanol transport, no gene assigned.
- (S)-3-methyl-2-oxopentanoate [extracellular] <-> (S)-3-methyl-2-oxopentanoate [cytoplasm]. 3-methyl-oxopentanoate trasport, no gene assigned.
- 3-methylbutanal [cytoplasm] <-> 3-methylbutanal [extracellular]. 3-methylbutanal transport, no gene assigned. MetaNetX ID curated (PR #220)
- 4-aminobenzoate [cytoplasm] <-> 4-aminobenzoate [extracellular]. 4-aminobenzoate transport, no gene assigned.
- 7,8-diaminononanoate [extracellular] <-> 7,8-diaminononanoate [cytoplasm]. 7,8-diaminononanoate transport, no gene assigned.
- acetaldehyde [extracellular] <-> acetaldehyde [cytoplasm]. acetaldehyde transport, no gene assigned.
- citrate [extracellular] <-> citrate [cytoplasm]. citrate transport, no gene assigned.
- carbon dioxide [cytoplasm] <-> carbon dioxide [extracellular]. CO2 transport, no gene assigned.
- alpha-D-glucosamine 6-phosphate [extracellular] <-> alpha-D-glucosamine 6-phosphate [cytoplasm]. D-glucosamine 6-phosphate uniport, no gene assigned.
- 2'-deoxyadenosine [extracellular] -> 2'-deoxyadenosine [cytoplasm]. deoxyadenosine transport, no gene assigned.
- deoxycytidine [extracellular] -> deoxycytidine [cytoplasm]. deoxycytidine transport, no gene assigned.
- 2'-deoxyguanosine [extracellular] -> 2'-deoxyguanosine [cytoplasm]. deoxyguanosine transport, no gene assigned.
- 2'-deoxyinosine [extracellular] -> 2'-deoxyinosine [cytoplasm]. deoxyinosine transport, no gene assigned.
- dTTP [extracellular] <-> dTTP [cytoplasm]. dTTP uniport, no gene assigned.
- ethanol [cytoplasm] <-> ethanol [extracellular]. ethanol transport, no gene assigned.
- myristate [extracellular] <-> myristate [cytoplasm]. myristate (n-C14:0) transport, no gene assigned.
- fumarate [extracellular] <-> fumarate [cytoplasm]. formate transport, no gene assigned.
- glycolaldehyde [extracellular] <-> glycolaldehyde [cytoplasm]. glycoaldehyde transport, no gene assigned.
- guanosine [extracellular] -> guanosine [cytoplasm]. guanosine transport, no gene assigned.
- H+ [extracellular] -> H+ [cytoplasm]. H+ diffusion, no gene assigned.
- hypoxanthine [extracellular] <-> hypoxanthine [cytoplasm]. hypoxanthine transport, no gene assigned.
- indol-3-ylacetaldehyde [cytoplasm] <-> indol-3-ylacetaldehyde [extracellular]. indole-3-acetaldehyde transport, no gene assigned.
- inosine [extracellular] -> inosine [cytoplasm]. inosine transport, no gene assigned.
- isoamylol [cytoplasm] <-> isoamylol [extracellular]. isoamyl alcohol transport, no gene assigned.
- isobutanol [cytoplasm] <-> isobutanol [extracellular]. isobutyl alcohol transport, no gene assigned.
- L-arabinitol [extracellular] <-> L-arabinitol [cytoplasm]. L-arabinitol transport, no gene assigned.
- L-homoserine [extracellular] <-> L-homoserine [cytoplasm]. L-homoserine transport, no gene assigned.
- (S)-malate [extracellular] <-> (S)-malate [cytoplasm]. L-malate transport, no gene assigned.
- (S)-malate [extracellular] + 2-oxoglutarate [cytoplasm] <-> (S)-malate [cytoplasm] + 2-oxoglutarate [extracellular]. alpha-ketoglutarate/malate transporter, no gene assigned.
- 2-oxoglutarate [extracellular] <-> 2-oxoglutarate [cytoplasm]. 2-oxoglutarate transport, no gene assigned.
- L-sorbose [extracellular] <-> L-sorbose [cytoplasm]. L-sorbose transport, encoded by HXT15 [YDL245C] or HXT7 [YDR342C] or HXT6 [YDR343C] or HXT3 [YDR345C] or HXT13 [YEL069C] or HXT10 [YFL011W] or HXT4 [YHR092C] or HXT5 [YHR096C] or HXT8 [YJL214W] or HXT9 [YJL219W] or HXT16 [YJR158W] or HXT17 [YNR072W] or HXT11 [YOL156W].
- NMN [extracellular] -> NMN [cytoplasm]. NMN transport, no gene assigned.
- oxygen [extracellular] <-> oxygen [cytoplasm]. O2 transport, no gene assigned.
- oxaloacetate [cytoplasm] <-> oxaloacetate [extracellular]. oxaloacetate transport, no gene assigned.
- adenosine 3',5'-bismonophosphate [extracellular] <-> adenosine 3',5'-bismonophosphate [cytoplasm]. PAP uniport, no gene assigned.
- phenylacetaldehyde [cytoplasm] <-> phenylacetaldehyde [extracellular]. phenylacetaldehyde transport, no gene assigned.
- succinate [extracellular] <-> succinate [cytoplasm]. succinate transport, no gene assigned.
- thymidine [extracellular] <-> thymidine [cytoplasm]. thymidine transport, no gene assigned.
- tryptophol [cytoplasm] <-> tryptophol [extracellular]. tryptophol transport, no gene assigned.
- 9H-xanthine [extracellular] <-> 9H-xanthine [cytoplasm]. xanthine transport, no gene assigned.
- xanthosine [extracellular] -> xanthosine [cytoplasm]. xanthosine transport, no gene assigned.
- 14-demethyllanosterol [extracellular] <-> 14-demethyllanosterol [cytoplasm]. 14-demethyllanosterol transport, no gene assigned.
- ergosta-5,7,22,24(28)-tetraen-3beta-ol [extracellular] <-> ergosta-5,7,22,24(28)-tetraen-3beta-ol [cytoplasm]. ergosta-5,7,22,24(28)-tetraen-3beta-ol transport, no gene assigned.
- octanoate [extracellular] <-> octanoate [cytoplasm]. octanoate (n-C8:0) transport, no gene assigned.
- decanoate [extracellular] <-> decanoate [cytoplasm]. decanoate (n-C10:0) transport, no gene assigned.
- ATP [cytoplasm] + H2O [cytoplasm] + sodium [cytoplasm] -> ADP [cytoplasm] + H+ [cytoplasm] + phosphate [cytoplasm] + sodium [extracellular]. Sodium transport ATPase 5 (EC 3.6.3.7), encoded by ENA5 [YDR038C] or ENA2 [YDR039C] or ENA1 [YDR040C]. added after new annotation (PR #142)
- choline [cytoplasm] <-> choline [extracellular]. Protein PNS1 (pH nine-sensitive protein 1), encoded by PNS1 [YOR161C]. added after new annotation (PR #142)
- glycerol 2-phosphate(2-) [extracellular] <-> glycerol 2-phosphate(2-) [cytoplasm]. glycerol 2-phosphate(2-) transport, no gene assigned. added after the Biolog update (PR #149); bigg:GLYC2Ptex;glycerol 2-phosphate(2-)_P Source | MetaNetX ID curated (PR #220)
- H+ [extracellular] + O-phospho-L-threonine [extracellular] <-> H+ [cytoplasm] + O-phospho-L-threonine [cytoplasm]. L-Threonine phosphate transport in via proton symport, no gene assigned. added after the Biolog update (PR #149); seed:rxn11407;O-phospho-L-threonine_P Source
- H+ [extracellular] + guanosine 2'-monophosphate [extracellular] <-> H+ [cytoplasm] + guanosine 2'-monophosphate [cytoplasm]. Guanosine transport via proton symport, no gene assigned. added after the Biolog update (PR #149); guanosine 2'-monophosphate_P Source
- H+ [extracellular] + 3'-GMP [extracellular] <-> H+ [cytoplasm] + 3'-GMP [cytoplasm]. Guanosine transport via proton symport(for 3'-GMP), no gene assigned. added after the Biolog update (PR #149); 3'-GMP_P Source
- H+ [extracellular] + 2-phosphoglycolate [extracellular] <-> H+ [cytoplasm] + 2-phosphoglycolate [cytoplasm]. 2-Phosphoglycolate transport in/out via proton symport, no gene assigned. added after the Biolog update (PR #149); seed:rxn05473;2-phosphoglycolate_P Source
- cysteamine S-phosphate [extracellular] <-> cysteamine S-phosphate [cytoplasm]. cysteamine S-phosphate transport via proton symport, no gene assigned. added after the Biolog update (PR #149); cysteamine S-phosphate_P Source
- H+ [extracellular] + 2-aminobutanoate [extracellular] <-> H+ [cytoplasm] + 2-aminobutanoate [cytoplasm]. 2-aminobutyrate transport, no gene assigned. added after the Biolog update (PR #149); 2-aminobutanoate_N Source
- H+ [extracellular] + uridine 2'-phosphate [extracellular] <-> H+ [cytoplasm] + uridine 2'-phosphate [cytoplasm]. Uridine 2'-phosphate transport in via proton symport, no gene assigned. added after the Biolog update (PR #149); seed:rxn11403;uridine 2'-phosphate_P Source
- H+ [extracellular] + 3'-UMP [extracellular] <-> H+ [cytoplasm] + 3'-UMP [cytoplasm]. 3'-UMP transport in via proton symport, no gene assigned. added after the Biolog update (PR #149); seed:rxn05480;3'-UMP_P Source
- H+ [extracellular] + Gly-Met [extracellular] <-> H+ [cytoplasm] + Gly-Met [cytoplasm]. Gly-Met transport via proton symport, encoded by DAL5 [YJR152W] or PTR2 [YKR093W]. added after the Biolog update (PR #149); seed:rxn12552;Gly-Met_N Source
- H+ [extracellular] + N-phosphocreatine [extracellular] <-> H+ [cytoplasm] + N-phosphocreatine [cytoplasm]. N-phosphocreatine transport, no gene assigned. added after the Biolog update (PR #149); N-phosphocreatine_P Source
- H+ [extracellular] + creatinine [extracellular] <-> H+ [cytoplasm] + creatinine [cytoplasm]. creatinine transport, no gene assigned. added after the Biolog update (PR #149); N-phosphocreatine_P Source
- H+ [extracellular] + N(omega)-phospho-L-arginine [extracellular] <-> H+ [cytoplasm] + N(omega)-phospho-L-arginine [cytoplasm]. L-arginine phosphate transport in/out via proton symport, no gene assigned. added after the Biolog update (PR #149); seed:rxn05502;N(omega)-phospho-L-arginine_P Source
- H+ [extracellular] + triphosphate [extracellular] <-> H+ [cytoplasm] + triphosphate [cytoplasm]. Tripolyphosphate transport in via proton symport, no gene assigned. added after the Biolog update (PR #149); seed:rxn05717;triphosphate_P Source

Subsystem: Transport [c, e]